Cardiolipin Biosynthesis CL(15:0/15:0/i-21:0/23:0) (SMP0635550)

Organism: Rattus norvegicus
Category: Metabolite Pathway / Metabolic
Propagated by homology from SMP0204646

Description
Cardiolipin (CL) is an important component of the inner mitochondrial membrane where it constitutes about 20% of the total lipid composition. It is essential for the optimal function of numerous enzymes that are involved in mitochondrial energy metabolism (Wikipedia). Cardiolipin biosynthesis occurs mainly in the mitochondria, but there also exists an alternative synthesis route for CDP-diacylglycerol that takes place in the endoplasmic reticulum. This second route may supplement this pathway. All membrane-localized enzymes are coloured dark green in the image. First, dihydroxyacetone phosphate (or glycerone phosphate) from glycolysis is used by the cytosolic enzyme glycerol-3-phosphate dehydrogenase [NAD(+)] to synthesize sn-glycerol 3-phosphate. Second, the mitochondrial outer membrane enzyme glycerol-3-phosphate acyltransferase esterifies an acyl-group to the sn-1 position of sn-glycerol 3-phosphate to form 1-acyl-sn-glycerol 3-phosphate (lysophosphatidic acid or LPA). Third, the enzyme 1-acyl-sn-glycerol-3-phosphate acyltransferase converts LPA into phosphatidic acid (PA or 1,2-diacyl-sn-glycerol 3-phosphate) by esterifying an acyl-group to the sn-2 position of the glycerol backbone. PA is then transferred to the inner mitochondrial membrane to continue cardiolipin synthesis. Fourth, magnesium-dependent phosphatidate cytidylyltransferase catalyzes the conversion of PA into CDP-diacylglycerol. Fifth, CDP-diacylglycerol--glycerol-3-phosphate 3-phosphatidyltransferase synthesizes phosphatidylglycerophosphate (PGP). Sixth, phosphatidylglycerophosphatase and protein-tyrosine phosphatase dephosphorylates PGP to form phosphatidylglycerol (PG). Last, cardiolipin synthase catalyzes the synthesis of cardiolipin by transferring a phosphatidyl group from a second CDP-diacylglycerol to PG. It requires a divalent metal cation cofactor.

References
PMID 15057822, PMID 22673903, PMID 15489334, PMID 15632090